Cardiolipin Biosynthesis CL(16:1(9Z)/18:0/20:4(5Z,8Z,11Z,14Z)/16:1(9Z)) (SMP0069072, PW070085)

Organism: Mus musculus
Category: Metabolic

Description
Cardiolipin (CL) is an important component of the inner mitochondrial membrane where it constitutes about 20% of the total lipid composition. It is essential for the optimal function of numerous enzymes that are involved in mitochondrial energy metabolism (Wikipedia). Cardiolipin biosynthesis occurs mainly in the mitochondria, but there also exists an alternative synthesis route for CDP-diacylglycerol that takes place in the endoplasmic reticulum. This second route may supplement this pathway. All membrane-localized enzymes are coloured dark green in the image. First, dihydroxyacetone phosphate (or glycerone phosphate) from glycolysis is used by the cytosolic enzyme glycerol-3-phosphate dehydrogenase [NAD(+)] to synthesize sn-glycerol 3-phosphate. Second, the mitochondrial outer membrane enzyme glycerol-3-phosphate acyltransferase esterifies an acyl-group to the sn-1 position of sn-glycerol 3-phosphate to form 1-acyl-sn-glycerol 3-phosphate (lysophosphatidic acid or LPA). Third, the enzyme 1-acyl-sn-glycerol-3-phosphate acyltransferase converts LPA into phosphatidic acid (PA or 1,2-diacyl-sn-glycerol 3-phosphate) by esterifying an acyl-group to the sn-2 position of the glycerol backbone. PA is then transferred to the inner mitochondrial membrane to continue cardiolipin synthesis. Fourth, magnesium-dependent phosphatidate cytidylyltransferase catalyzes the conversion of PA into CDP-diacylglycerol. Fifth, CDP-diacylglycerol--glycerol-3-phosphate 3-phosphatidyltransferase synthesizes phosphatidylglycerophosphate (PGP). Sixth, phosphatidylglycerophosphatase and protein-tyrosine phosphatase dephosphorylates PGP to form phosphatidylglycerol (PG). Last, cardiolipin synthase catalyzes the synthesis of cardiolipin by transferring a phosphatidyl group from a second CDP-diacylglycerol to PG. It requires a divalent metal cation cofactor.

Reactions and transport
1. NADH + Dihydroxyacetone phosphate + Hydrogen Ion => NAD + Glycerol 3-phosphate; catalyst: Glycerol-3-phosphate dehydrogenase [NAD(+)], cytoplasmic (Gpd1)
2. Palmitoleyl-CoA + Glycerol 3-phosphate => Coenzyme A + LPA(16:1(9Z)/0:0); catalyst: Glycerol-3-phosphate acyltransferase 1, mitochondrial (Gpam)
3. Stearoyl-CoA + LPA(16:1(9Z)/0:0) => Coenzyme A + PA(16:1(9Z)/18:0); catalyst: 1-acyl-sn-glycerol-3-phosphate acyltransferase epsilon (Agpat5)
4. Transport: PA(16:1(9Z)/18:0) [Mitochondrial Outer Membrane] => PA(16:1(9Z)/18:0) [Mitochondrial Inner Membrane]
5. PA(16:1(9Z)/18:0) + Cytidine triphosphate => Pyrophosphate + CDP-DG(16:1(9Z)/18:0); catalyst: Phosphatidate cytidylyltransferase 2 (Cds2); EC 2.7.7.41
6. CDP-DG(16:1(9Z)/18:0) + Glycerol 3-phosphate => PGP(16:1(9Z)/18:0) + Cytidine monophosphate; catalyst: CDP-diacylglycerol--glycerol-3-phosphate 3-phosphatidyltransferase, mitochondrial (Pgs1); EC 2.7.8.5
7. PGP(16:1(9Z)/18:0) + Water => PG(16:1(9Z)/18:0) + Phosphate; catalyst: Phosphatidylglycerophosphatase and protein-tyrosine phosphatase 1 (Ptpmt1)
8. PG(16:1(9Z)/18:0) + CDP-DG(20:4(5Z,8Z,11Z,14Z)/16:1(9Z)) => Cytidine monophosphate + CL(16:1(9Z)/18:0/20:4(5Z,8Z,11Z,14Z)/16:1(9Z)); catalyst: Cardiolipin synthase (CMP-forming) (Crls1)

Linked pathways
Glycolysis via Dihydroxyacetone phosphate

Proteins
Glycerol-3-phosphate acyltransferase 1, mitochondrial (Gpam, Q61586); Phosphatidylglycerophosphatase and protein-tyrosine phosphatase 1 (Ptpmt1, Q66GT5); CDP-diacylglycerol--glycerol-3-phosphate 3-phosphatidyltransferase, mitochondrial (Pgs1, Q8BHF7); Phosphatidate cytidylyltransferase 2 (Cds2, Q99L43); 1-acyl-sn-glycerol-3-phosphate acyltransferase epsilon (Agpat5, Q9D1E8); Cardiolipin synthase (CMP-forming) (Crls1, Q80ZM8); Glycerol-3-phosphate dehydrogenase [NAD(+)], cytoplasmic (Gpd1, P13707)

Metabolites
CDP-DG(16:1(9Z)/18:0); CDP-DG(20:4(5Z,8Z,11Z,14Z)/16:1(9Z)); CL(16:1(9Z)/18:0/20:4(5Z,8Z,11Z,14Z)/16:1(9Z)); Coenzyme A; Cytidine monophosphate; Cytidine triphosphate; Dihydroxyacetone phosphate; Glycerol 3-phosphate; Hydrogen Ion; LPA(16:1(9Z)/0:0); NAD; NADH; PA(16:1(9Z)/18:0); PG(16:1(9Z)/18:0); PGP(16:1(9Z)/18:0); Palmitoleyl-CoA; Phosphate; Pyrophosphate; Stearoyl-CoA; Water